193567.3 (emmamglass/PATHGENN): Drug metabolism - other enzymes
Organism: Streptococcus pyogenes SSI-1
9 reactions and 11 genes.
The model file names no subsystems; reactions are grouped by the subsystem or pathway that their identifiers have in BiGG, VMH, KEGG or MetaCyc, so a group may be only a fragment of its pathway.
Identifiers like psyt:DSAG12_03462 are KEGG genes, often of other species, which seem to stand in for this genome's matching genes.

- 5-FU + Ribose 1-phosphate → 5-Fluorouridine + Phosphate in the cytosol. 5-fluorouridine:phosphate alpha-D-ribosyltransferase (EC 2.4.2.3), encoded by psyt:DSAG12_03462 or spy:SPy_1869.
- ATP + 5-Fluorouridine ⇌ 5-Fluorouridine monophosphate + ADP + H+ in the cytosol. ATP:5-fluorouridine 5'-phosphotransferase (EC 2.7.1.48), encoded by spy:SPy_1368 or sds:SDEG_1288.
- 6-Methylmercaptopurine + PRPP ⇌ 6-Methylthioinosine-5'-monophosphate + PPi + H+ in the cytosol. 6-Methylthiopurine 5'-Monophosphate Ribonucleotide:Diphosphate Phospho-D-Ribosyltransferase (EC 2.4.2.8), encoded by spz:M5005_Spy0012.
- Mercaptopurine + PRPP ⇌ 6-Thioinosine 5'-monophosphate + PPi + H+ in the cytosol. 6-Thioinosine 5'-Monophosphate:Diphosphate Phospho-D-Ribosyltransferase (EC 2.4.2.8), encoded by spz:M5005_Spy0012.
- H2O + NAD + 6-Thioinosine 5'-monophosphate ⇌ 6-Thioxanthine 5'-monophosphate + NADH + H+ in the cytosol. 6-thioinosine 5'-monophosphate:NAD+ oxidoreductase (EC 1.1.1.205), encoded by hwa:HQ_2382A or spg:SpyM3_1857.
- 6-Thioxanthine 5'-monophosphate + H2O + ATP + L-Glutamine ⇌ 6-Thioguanosine monophosphate + PPi + AMP + L-Glutamate + 3 H+ in the cytosol. 6-Thioxanthine 5'-Monophosphate:L-Glutamine Amido-Ligase (Amp-Forming) (EC 6.3.5.2), encoded by spg:SpyM3_0845.
- Thioguanine + PRPP ⇌ PPi + H+ + 6-Thioguanosine monophosphate in the cytosol. 6-Thioguanosine Monophosphate:Diphosphate Phospho-D-Ribosyltransferase (EC 2.4.2.8), encoded by spz:M5005_Spy0012.
- Floxuridine + ATP ⇌ 5-Fluorodeoxyuridine monophosphate + ADP + H+ in the cytosol. ATP:5-fluorodeoxyuridine 5'-phosphotransferase (EC 2.7.1.21), encoded by sps:SPs0997.
- 5'-Deoxy-5-fluorocytidine + H2O + H+ ⇌ Doxifluridine + NH3 in the cytosol. 5'-deoxy-5-fluorocytidine aminohydrolase (EC 3.5.4.5), encoded by sagp:V193_04415 or spm:spyM18_1181.